Transport, Peroxisomal in Homo sapiens
Subsystem of Generic genome-scale metabolic model of Homo sapiens (vttresearch/Comp2GPR), a genome-scale metabolic model of Homo sapiens. It holds 104 reactions and 21 genes.
The model file names no subsystems; reactions are grouped by the subsystem or pathway that their identifiers have in BiGG, VMH, KEGG or MetaCyc, so a group may be only a fragment of its pathway.

1. Acetoacetate Intracellular Transport Unknown Mechanism, EC 2.3.1.16
   acetoacetate [cytosol] ⇌ acetoacetate [peroxisome]

2. Fatty Acid Intracellular Transport
   (7Z,10Z,13Z,16Z)-docosatetraenoyl-CoA [cytosol] ⇌ (7Z,10Z,13Z,16Z)-docosatetraenoyl-CoA [peroxisome]

3. Fatty Acid Intracellular Transport
   eicosanoyl-CoA [cytosol] ⇌ eicosanoyl-CoA [peroxisome]

4. Fatty Acid Intracellular Transport, EC 2.3.1.21
   arachidonyl-CoA [cytosol] ⇌ arachidonyl-CoA [peroxisome]

5. Fatty Acid Intracellular Transport
   (7Z,10Z,13Z,16Z,19Z)-docosapentaenoyl-CoA [cytosol] ⇌ (7Z,10Z,13Z,16Z,19Z)-docosapentaenoyl-CoA [peroxisome]

6. Carnitine Transport Peroxisome to Mitochondria
   4,8-dimethylnonanoylcarnitine [peroxisome] ⇌ 4,8-dimethylnonanoylcarnitine [mitochondria]
   Evidence: PMID 12814641, 15464416

7. Bile Acid Intracellular Transport, EC 1.14.19.1
   glycochenodeoxycholate [peroxisome] ⇌ glycochenodeoxycholate [cytosol]

8. Lipid, Flip-Flop Intracellular Transport, EC 4.1.1.34
   3alpha,7alpha-dihydroxy-5beta-cholestanate [mitochondria] ⇌ 3alpha,7alpha-dihydroxy-5beta-cholestanate [peroxisome]
   Evidence: PMID 12840657

9. Lipid, Flip-Flop Intracellular Transport, EC 6.3.2.17
   farnesyl-PP [peroxisome] ⇌ farnesyl-PP [cytosol]
   Evidence: PMID 12840657

10. Lipid, Flip-Flop Intracellular Transport, EC 6.3.2.17
   farnesyl-PP [peroxisome] ⇌ farnesyl-PP [endoplasmic reticulum]
   Evidence: PMID 12121718, 12840657, 14713247

11. Bile Acid Intracellular Transport
   glycocholate [peroxisome] ⇌ glycocholate [cytosol]

12. transport of trans-hexadec-2-enoyl-CoA
   (2E)-hexadecenoyl-CoA [cytosol] ⇌ (2E)-hexadecenoyl-CoA [peroxisome]

13. transport of (R)-mevalonate (cytosol to peroxisome)
   (R)-mevalonate [cytosol] ⇌ (R)-mevalonate [peroxisome]
   Genes: SLC16A1
   Evidence: PMID 17180682

14. hydroxymethylglutaryl-CoA reversible peroxisomal transport
   HMG-CoA [cytosol] ⇌ HMG-CoA [peroxisome]
   Evidence: PMID 14713247

15. H Transporter, Peroxisome
   H+ [cytosol] ⇌ H+ [peroxisome]

16. Transport of Ammonium ion, Peroxisomal, EC 2.7.4.6
   NH4+ [cytosol] ⇌ NH4+ [peroxisome]

17. Fatty Acid Intracellular Transport
   octanoyl-CoA [cytosol] ⇌ octanoyl-CoA [peroxisome]

18. Fatty Acid Intracellular Transport
   oleoyl-CoA [cytosol] ⇌ oleoyl-CoA [peroxisome]

19. Oxalate Transport Out of Peroxisome, EC 4.1.1.23
   oxalate [peroxisome] → oxalate [cytosol]
   Evidence: PMID 15240345

20. transport of 3alpha,7alpha,12alpha-trihydroxy-5beta... (cytosol to peroxisome)
   3alpha,7alpha,12alpha-trihydroxy-5beta-cholestanate [cytosol] + ATP [cytosol] + H2O [cytosol] → 3alpha,7alpha,12alpha-trihydroxy-5beta-cholestanate [peroxisome] + ADP [cytosol] + H+ [cytosol] + Pi [cytosol]
   Genes: ABCD3
   Evidence: PMID 17173541

21. transport of 3alpha,7alpha,12alpha-trihydroxy-5beta... (cytosol to peroxisome)
   3alpha,7alpha,12alpha-trihydroxy-5beta-cholestanate [cytosol] ⇌ 3alpha,7alpha,12alpha-trihydroxy-5beta-cholestanate [peroxisome]

22. Lipid, Flip-Flop Intracellular Transport, EC 2.3.1.21
   3alpha,7alpha,12alpha-trihydroxy-5beta-cholestanate [mitochondria] ⇌ 3alpha,7alpha,12alpha-trihydroxy-5beta-cholestanate [peroxisome]
   Evidence: PMID 12840657

23. Fatty Acid Intracellular Transport
   palmitoyl-CoA [cytosol] ⇌ palmitoyl-CoA [peroxisome]

24. Transport of Pristanal, Peroxisomal
   2(S)-pristanal [peroxisome] ⇌ 2(S)-pristanal [cytosol]

25. Transport of Pristanic Acid, Peroxisomal, EC 1.13.11.27
   (2S)-pristanic acid [peroxisome] ⇌ (2S)-pristanic acid [cytosol]

26. choloyl-CoA phosphorylation
   ATP [cytosol] + choloyl-CoA [cytosol] + H2O [cytosol] → ADP [cytosol] + choloyl-CoA [peroxisome] + H+ [cytosol] + Pi [cytosol]
   Genes: IDH3G or PDZD4 or ABCD1 or SRPK3 or BCAP31
   Evidence: PMID 18619829, 6469982

27. Fatty Acid Intracellular Transport, EC 2.4.3.7
   stearoyl-CoA [cytosol] ⇌ stearoyl-CoA [peroxisome]

28. Bile Acid Intracellular Transport, EC 3.2.1.26
   taurocholate [peroxisome] ⇌ taurocholate [cytosol]

29. Bile Acid Intracellular Transport
   taurochenodeoxycholate [peroxisome] ⇌ taurochenodeoxycholate [cytosol]

30. Fatty Acid Intracellular Transport
   (5Z,8Z,11Z,14Z,17Z)-eicosapentaenoyl-CoA [cytosol] ⇌ (5Z,8Z,11Z,14Z,17Z)-eicosapentaenoyl-CoA [peroxisome]

31. Postulated Transport Reaction
   lanosterol [endoplasmic reticulum] → lanosterol [peroxisome]
   Evidence: PMID 11023036, 12739169, 12856180, 12883891, 1554704, 18021224, 4553030, 793184, 8725559, 8781017

32. Postulated Transport Reaction
   25(R)DHCA-CoA [endoplasmic reticulum] + ATP [endoplasmic reticulum] + H2O [endoplasmic reticulum] → 25(R)DHCA-CoA [peroxisome] + ADP [endoplasmic reticulum] + H+ [endoplasmic reticulum] + Pi [endoplasmic reticulum]
   Evidence: PMID 12543708, 17034878

33. Postulated Transport Reaction
   25(R)THCA-CoA [endoplasmic reticulum] + ATP [endoplasmic reticulum] + H2O [endoplasmic reticulum] → 25(R)THCA-CoA [peroxisome] + ADP [endoplasmic reticulum] + H+ [endoplasmic reticulum] + Pi [endoplasmic reticulum]
   Evidence: PMID 12543708, 17034878

34. ATP-Binding Cassette (ABC) Tcdb:3.A.1.203.3
   arachidonate [cytosol] + ATP [cytosol] + H2O [cytosol] → ADP [cytosol] + arachidonate [peroxisome] + H+ [cytosol] + Pi [cytosol]
   Genes: ABCD1
   Evidence: PMID 18619829

35. ATP-Binding Cassette (ABC) Tcdb:3.A.1.203.3
   ATP [cytosol] + H2O [cytosol] + palmitate [cytosol] → ADP [cytosol] + H+ [cytosol] + palmitate [peroxisome] + Pi [cytosol]
   Genes: ABCD1
   Evidence: PMID 18619829

36. transport of propanoyl-CoA (cytosol to peroxisome)
   ATP [cytosol] + H2O [cytosol] + propanoyl-CoA [cytosol] → ADP [cytosol] + H+ [cytosol] + Pi [cytosol] + propanoyl-CoA [peroxisome]
   Genes: IDH3G or PDZD4 or ABCD1 or BCAP31
   Evidence: PMID 18619829

37. transport of palmitoyl-CoA (cytosol to peroxisome)
   ATP [cytosol] + H2O [cytosol] + palmitoyl-CoA [cytosol] → ADP [cytosol] + H+ [cytosol] + palmitoyl-CoA [peroxisome] + Pi [cytosol]
   Genes: IDH3G or PDZD4 or ABCD1 or SRPK3 or BCAP31
   Evidence: PMID 18619829

38. transport of linoleoyl-CoA (cytosol to peroxisome)
   ATP [cytosol] + H2O [cytosol] + linoleoyl-CoA [cytosol] → ADP [cytosol] + H+ [cytosol] + linoleoyl-CoA [peroxisome] + Pi [cytosol]
   Genes: IDH3G or PDZD4 or ABCD1 or PNCK or SRPK3 or BCAP31
   Evidence: PMID 18619829

39. transport of arachidonyl-CoA (cytosol to peroxisome)
   arachidonyl-CoA [cytosol] + ATP [cytosol] + H2O [cytosol] → ADP [cytosol] + arachidonyl-CoA [peroxisome] + H+ [cytosol] + Pi [cytosol]
   Genes: IDH3G or PDZD4 or ABCD1 or PNCK or BCAP31
   Evidence: PMID 18619829

40. transport of 4(R),8-dimethyl-nonanoyl-CoA (cytosol to peroxisome), EC 1.5.1.10
   4(R),8-dimethyl-nonanoyl-CoA [cytosol] ⇌ 4(R),8-dimethyl-nonanoyl-CoA [peroxisome]
   Genes: SCP2
   Evidence: PMID 1703300

41. transport of glycine (cytosol to peroxisome)
   glycine [cytosol] ⇌ glycine [peroxisome]

42. transport of sarcosine (cytosol to peroxisome)
   sarcosine [cytosol] ⇌ sarcosine [peroxisome]

43. transport of formaldehyde (cytosol to peroxisome)
   formaldehyde [cytosol] ⇌ formaldehyde [peroxisome]

44. transport of H2O2 (cytosol to peroxisome)
   H2O2 [cytosol] ⇌ H2O2 [peroxisome]

45. transport of isopentenyl-pPP (cytosol to peroxisome)
   isopentenyl-pPP [cytosol] ⇌ isopentenyl-pPP [peroxisome]

46. transport of serine (cytosol to peroxisome)
   serine [cytosol] ⇌ serine [peroxisome]

47. transport of hydroxypyruvate (cytosol to peroxisome)
   hydroxypyruvate [cytosol] ⇌ hydroxypyruvate [peroxisome]

48. Transport of Acetylcarnitine from Peroxisomes to Cytosol
   O-acetylcarnitine [peroxisome] ⇌ O-acetylcarnitine [cytosol]
   Genes: SLC25A20
   Evidence: PMID 10486279, 11257506

49. carnitine O-acetyltransferase (L-carnitine), EC 2.3.1.-
   L-carnitine [cytosol] + O-acetylcarnitine [peroxisome] ⇌ L-carnitine [peroxisome] + O-acetylcarnitine [cytosol]
   Genes: CRAT
   Evidence: PMID 14598172, 1735445, 18406340, 1988962, 2351134, 2355017, 6361812, 7892212, 8132483

50. Facilitated Diffusion
   L-carnitine [cytosol] + L-palmitoylcarnitine [peroxisome] ⇌ L-carnitine [peroxisome] + L-palmitoylcarnitine [cytosol]
   Evidence: PMID 14598172, 1735445, 18406340, 1988962, 2351134, 2355017, 6361812, 7892212, 8132483

51. solute carrier (L-carnitine)
   L-carnitine [cytosol] + O-propanoylcarnitine [peroxisome] ⇌ L-carnitine [peroxisome] + O-propanoylcarnitine [cytosol]
   Genes: SLC25A20

52. Esterification of Butyrylcoa to Butyrylcarnitine for Transport
   butyryl-CoA + L-carnitine ⇌ CoA + O-butanoylcarnitine  (peroxisome)
   Genes: CROT
   Evidence: PMID 11356164, 15492013

53. Transport of Bytyrylcarnitine from Peroxisomes
   O-butanoylcarnitine [peroxisome] ⇌ O-butanoylcarnitine [cytosol]
   Genes: SLC25A20
   Evidence: PMID 11257506

54. Esterification of Of Hexanoylcoa for Transport into Cytosol
   hexanoyl-CoA + L-carnitine ⇌ CoA + Hexanoyl Carnitine  (peroxisome)
   Genes: CROT
   Evidence: PMID 15492013

55. Transport of Hexanoylcarnitine into Cytosol
   Hexanoyl Carnitine [peroxisome] ⇌ Hexanoyl Carnitine [cytosol]
   Genes: SLC25A20
   Evidence: PMID 11257506

56. Transport of Dimethylnonanoylcarnitine from Peroxisomes to Cytosol
   4,8-dimethylnonanoylcarnitine [peroxisome] ⇌ 4,8-dimethylnonanoylcarnitine [cytosol]
   Genes: SLC25A20
   Evidence: PMID 11001805, 10486279, 11257506

57. Transport of Docosapentenoylcoa into Peroxisomes
   (4Z,7Z,10Z,13Z,16Z)-docosapentaenoyl-CoA [cytosol] + ATP [cytosol] + H2O [cytosol] → (4Z,7Z,10Z,13Z,16Z)-docosapentaenoyl-CoA [peroxisome] + ADP [cytosol] + H+ [cytosol] + Pi [cytosol]
   Genes: ABCD1 and ABCD2
   Evidence: PMID 18854420

58. Transport of 13-Docosenoylcoa into Peroxisomes
   ATP [cytosol] + H2O [cytosol] + 13-docosenoyl-CoA [cytosol] → ADP [cytosol] + H+ [cytosol] + Pi [cytosol] + 13-docosenoyl-CoA [peroxisome]
   Genes: ABCD1 and ABCD2
   Evidence: PMID 18854420

59. Transport of Behenoylcoa into Peroxisomes
   ATP [cytosol] + docosanoyl-CoA [cytosol] + H2O [cytosol] → ADP [cytosol] + docosanoyl-CoA [peroxisome] + H+ [cytosol] + Pi [cytosol]
   Genes: ABCD1 and ABCD2
   Evidence: PMID 18854420

60. transport of H2O (cytosol to peroxisome)
   H2O [cytosol] ⇌ H2O [peroxisome]
   Evidence: PMID 3888072, 4684694

61. transport of O2 (cytosol to peroxisome)
   O2 [cytosol] ⇌ O2 [peroxisome]

62. transport of CO2 (cytosol to peroxisome)
   CO2 [cytosol] ⇌ CO2 [peroxisome]
   Evidence: PMID 3888072, 911815

63. transport of PPi (cytosol to peroxisome)
   PPi [cytosol] ⇌ PPi [peroxisome]
   Evidence: PMID 3031070, 6253473

64. transport of Na+ (cytosol to peroxisome)
   Na+ [cytosol] ⇌ Na+ [peroxisome]

65. Transport of Nervonylcoa into Peroxisomes
   (15Z)-tetracosenoyl-CoA [cytosol] + ATP [cytosol] + H2O [cytosol] → (15Z)-tetracosenoyl-CoA [peroxisome] + ADP [cytosol] + H+ [cytosol] + Pi [cytosol]
   Genes: ABCD1 and ABCD2
   Evidence: PMID 18854420

66. Transport of Phytanoylcoa from Cytosol to Peroxisomes
   ATP [cytosol] + 2 H2O [cytosol] + 3(S)-phytanoyl-CoA [cytosol] → ADP [cytosol] + CoA [cytosol] + H+ [cytosol] + Pi [cytosol] + Dibenzo[A,L]Pyrene-11,12-Diol [peroxisome]
   Genes: ABCD3
   Evidence: PMID 24333844, 33500543

67. transport of stearoyl-CoA from cytosol to peroxisomes
   ATP [cytosol] + H2O [cytosol] + stearoyl-CoA [cytosol] → ADP [cytosol] + H+ [cytosol] + Pi [cytosol] + stearoyl-CoA [peroxisome]
   Genes: ABCD1
   Evidence: PMID 10856709, 9063439, 11257506

68. Transport of Stearidonylcoa into Peroxisomes
   (6Z,9Z,12Z,15Z)-octadecatetraenoyl-CoA [cytosol] + ATP [cytosol] + H2O [cytosol] → (6Z,9Z,12Z,15Z)-octadecatetraenoyl-CoA [peroxisome] + ADP [cytosol] + H+ [cytosol] + Pi [cytosol]
   Genes: ABCD1
   Evidence: PMID 17039367

69. transport of acylglycerone-phosphate (cytosol to peroxisome)
   acylglycerone-phosphate [cytosol] ⇌ acylglycerone-phosphate [peroxisome]

70. transport of alkyl-glycerone-3-phosphate (cytosol to peroxisome)
   alkyl-glycerone-3-phosphate [cytosol] ⇌ alkyl-glycerone-3-phosphate [peroxisome]

71. transport of D-aspartate (cytosol to peroxisome)
   D-aspartate [cytosol] ⇌ D-aspartate [peroxisome]

72. transport of glycolate (cytosol to peroxisome)
   glycolate [cytosol] → glycolate [peroxisome]

73. transport of glyoxalate (cytosol to peroxisome)
   glyoxalate [cytosol] ⇌ glyoxalate [peroxisome]

74. transport of NADP+ (cytosol to peroxisome)
   NADP+ [peroxisome] → NADP+ [cytosol]

75. transport of NADPH (cytosol to peroxisome)
   NADPH [cytosol] → NADPH [peroxisome]

76. transport of AKG (cytosol to peroxisome)
   AKG [cytosol] ⇌ AKG [peroxisome]

77. folylpolyglutamate synthase (10-formyl-THF-glu(6)), EC 6.3.2.17
   10-formyl-THF-glu(6) + ATP + glutamate → 10-formyl-THF-glu(7) + ADP + H+ + Pi  (mitochondria)
   Genes: FPGS

78. transport of lysine (cytosol to peroxisome)
   lysine [cytosol] → lysine [peroxisome]

79. transport of 1-piperideine-6-carboxylate (cytosol to peroxisome)
   1-piperideine-6-carboxylate [cytosol] ⇌ 1-piperideine-6-carboxylate [peroxisome]

80. folylpolyglutamate synthase (glutamate), EC 6.3.2.17
   4 ATP + 4 glutamate + THF → 4 ADP + 4 H+ + pentaglutamyl-folate(THF) + 4 Pi  (mitochondria)
   Genes: FPGS

81. transport of O2- (cytosol to peroxisome)
   O2- [cytosol] ⇌ O2- [peroxisome]

82. transport of L-carnitine (cytosol to extracellular)
   L-carnitine [extracellular] + Na+ [extracellular] → L-carnitine [cytosol] + Na+ [cytosol]
   Genes: SLC22A16 or SLC22A15 or SLC22A5

83. Facilitated Diffusion
   L-carnitine [cytosol] + linoleic-carnitine [peroxisome] → L-carnitine [peroxisome] + linoleic-carnitine [cytosol]
   Evidence: PMID 14598172, 1735445, 18406340, 1988962, 2351134, 2355017, 6361812, 7892212, 8132483

84. transport of hypoxanthine (cytosol to peroxisome)
   hypoxanthine [cytosol] → hypoxanthine [peroxisome]

85. cytochrome P450 (ethanol), EC 1.14.14.1
   ethanol + H+ + NADPH + O2 → acetaldehyde + 2 H2O + NADP+  (cytosol)
   Genes: CYP2E1

86. transport of acetaldehyde (cytosol to peroxisome)
   acetaldehyde [cytosol] ⇌ acetaldehyde [peroxisome]

87. transport of dehydroascorbic acid (cytosol to extracellular)
   dehydroascorbic acid [cytosol] ⇌ dehydroascorbic acid [extracellular]
   Genes: SLC2A3 or SLC2A1 or SLC2A4

88. transport of urate (cytosol to peroxisome)
   urate [peroxisome] → urate [cytosol]

89. transport of GD1c (cytosol to Golgi apparatus)
   GD1c [cytosol] ⇌ GD1c [Golgi apparatus]

90. transport of NH3 (cytosol to peroxisome)
   NH3 [cytosol] ⇌ NH3 [peroxisome]

91. Lactate Transport
   L-lactate [peroxisome] → L-lactate [cytosol]
   Evidence: PMID 17173541

92. Transport of Lithocholate, Intracellular
   lithocholate [peroxisome] ⇌ lithocholate [cytosol]

93. Transport of Hexanoate, Peroxisome
   hexanoyl-CoA [peroxisome] ⇌ hexanoyl-CoA [cytosol]

94. Transport of L-Pipecolic Acid by Sodium Symport, Intracellular
   L-pipecolate [cytosol] + Na+ [cytosol] ⇌ L-pipecolate [peroxisome] + Na+ [peroxisome]
   Evidence: PMID 7464982

95. Transport of Hexanoate (N-C6:0), Peroxisome
   hexanoic acid [peroxisome] ⇌ hexanoic acid [cytosol]

96. Transprot of Taurolithocholate, Peroxisomal
   taurolithocholate [cytosol] ⇌ taurolithocholate [peroxisome]

97. Transport of 3-Hydroxy-Adipate, Peroxisomal
   3-Hydroxy-Adipate [peroxisome] → 3-Hydroxy-Adipate [cytosol]
   Evidence: PMID 2739576
   Note: https://www.springer.com/gp/book/9789400957800

98. Transportof 3-hydroxy-sebacic acid, Peroxisomal
   3-hydroxy-sebacic acid [peroxisome] → 3-hydroxy-sebacic acid [cytosol]
   Evidence: PMID 8295400, 14708889, 1444166

99. Transport of 3-hydoxy-suberic acid, Peroxisomal
   3-hydoxy-suberic acid [peroxisome] → 3-hydoxy-suberic acid [cytosol]
   Evidence: PMID 2001377
   Note: https://www.springer.com/gp/book/9789400957800

100. Transport of Ornithine, Peroxisomal
   D-ornithine [peroxisome] + H+ [cytosol] ⇌ D-ornithine [cytosol] + H+ [peroxisome]
   Evidence: PMID 12807890

101. Transport of 5-Guanidino-2-Oxopentanoic Acid, Peroxisomal
   5-guanidino-2-oxopentanoate [peroxisome] ⇌ 5-guanidino-2-oxopentanoate [cytosol]

102. Transport of 5-Amino-2-Oxopentanoic Acid, Peroxisome
   5-amino-2-oxopentanoic acid [peroxisome] ⇌ 5-amino-2-oxopentanoic acid [cytosol]

103. Transport of pristanoyl-CoA, Peroxisomal
   pristanoyl-CoA [peroxisome] ⇌ pristanoyl-CoA [cytosol]

104. Transport of Pristanoylcoa from Cytosol to Peroxisomes
   ATP [cytosol] + H2O [cytosol] + pristanoyl-CoA [cytosol] → ADP [cytosol] + H+ [cytosol] + Pi [cytosol] + pristanoyl-CoA [peroxisome]
   Genes: ABCD3
   Evidence: PMID 11356164